Methylocystis_sp (SergioBordel/ModelsMethanotrophs): Starch and sucrose metabolism
Organism: an organism or community that the file does not name
9 reactions and 11 genes.
The model file names no subsystems; reactions are grouped by the subsystem or pathway that their identifiers have in BiGG, VMH, KEGG or MetaCyc, so a group may be only a fragment of its pathway.

1. maltose glucohydrolase (rxn00022_c0), EC 3.2.1.20
   H2O + Maltose -> 2 D-Glucose  (cytosol_0)
   Genes: 6666666.293523.peg.2415

2. Maltose alpha-D-glucosylmutase (rxn01134_c0), EC 5.4.99.16
   Maltose -> TRHL  (cytosol_0)
   Genes: 6666666.293523.peg.3967 or 6666666.293523.peg.1198

3. ATP alpha D glucose 1 phosphate adenylyltransferase (rxn00695_c0), EC 2.7.7.27
   ATP + Glucose-1-phosphate -> PPi + ADPglucose  (cytosol_0)

4. cellobiose glucohydrolase (rxn00020_c0), EC 3.2.1.21
   H2O + CELB -> 2 beta-D-Glucose  (cytosol_0)
   Genes: 6666666.293523.peg.2414 or 6666666.293523.peg.135 or 6666666.293523.peg.81 or 6666666.293523.peg.136

5. UDPglucuronate 4-epimerase (rxn01008_c0), EC 5.1.3.6
   UDPglucuronate -> UDPgalacturonate  (cytosol_0)
   Genes: 6666666.293523.peg.1695

6. 3 phospho D glyceroyl phosphate alpha D glucose 1 phosphate 6 phosphotransferase (rxn01215_c0), EC 2.7.1.106
   H+ + Glucose-1-phosphate + 1,3-Bisphospho-D-glycerate <-> 3-Phosphoglycerate + alpha-D-glucose-1,6-biphosphate  (cytosol_0)
   Genes: 6666666.293523.peg.1217

7. CTP alpha D glucose 1 phosphate cytidylyltransferase (rxn00702_c0), EC 2.7.7.33
   CTP + Glucose-1-phosphate <-> PPi + CDP-glucose  (cytosol_0)
   Genes: 6666666.293523.peg.1700

8. cellobiose glucohydrolase (rxn00222_c0), EC 3.2.1.21, 3.2.1.74
   H2O + CELB -> 2 D-Glucose  (cytosol_0)
   Genes: 6666666.293523.peg.136 or 6666666.293523.peg.81 or 6666666.293523.peg.135 or 6666666.293523.peg.2414

9. GTP:alpha-D-glucose-1-phosphate guanylyltransferase (rxn00700_c0), EC 2.7.7.34
   GTP + Glucose-1-phosphate <-> PPi + GDP-glucose  (cytosol_0)
   Genes: 6666666.293523.peg.3772